Cardiolipin Biosynthesis CL(i-12:0/a-17:0/i-24:0/i-18:0) (SMP0050408, PW051316)

Organism: Homo sapiens
Category: Disease

Summary:
Cardiolipin (CL) is an important component of the inner mitochondrial membrane where it constitutes about 20% of the total lipid composition. It is essential for the optimal function of numerous enzymes that are involved in mitochondrial energy metabolism. (Wikipedia) Cardiolipin biosynthesis occurs mainly in the mitochondria, but there also exists an alternative synthesis route for CDP-diacylglycerol that takes place in the endoplasmic reticulum. This second route may supplement this pathway. All membrane-localized enzymes are coloured dark green in the image. First, dihydroxyacetone phosphate (or glycerone phosphate) from glycolysis is used by the cytosolic enzyme glycerol-3-phosphate dehydrogenase [NAD(+)] to synthesize sn-glycerol 3-phosphate. Second, the mitochondrial outer membrane enzyme glycerol-3-phosphate acyltransferase esterifies an acyl-group to the sn-1 position of sn-glycerol 3-phosphate to form 1-acyl-sn-glycerol 3-phosphate (lysophosphatidic acid or LPA). Third, the enzyme 1-acyl-sn-glycerol-3-phosphate acyltransferase converts LPA into phosphatidic acid (PA or 1,2-diacyl-sn-glycerol 3-phosphate) by esterifying an acyl-group to the sn-2 position of the glycerol backbone. PA is then transferred to the inner mitochondrial membrane to continue cardiolipin synthesis. Fourth, magnesium-dependent phosphatidate cytidylyltransferase catalyzes the conversion of PA into CDP-diacylglycerol. Fifth, CDP-diacylglycerol--glycerol-3-phosphate 3-phosphatidyltransferase synthesizes phosphatidylglycerophosphate (PGP). Sixth, phosphatidylglycerophosphatase and protein-tyrosine phosphatase dephosphorylates PGP to form phosphatidylglycerol (PG). Last, cardiolipin synthase catalyzes the synthesis of cardiolipin by transferring a phosphatidyl group from a second CDP-diacylglycerol to PG. It requires a divalent metal cation cofactor. Newly synthesized cardiolipins undergo remodeling, a process carried out by the enzyme tafazzin. A mutated tafazzin gene disrupts this post-synthetic remodeling and causes Barth syndrome (BTHS), an X-linked human disease (PMID: 16973164). BTHS patients seem to lack acyl specificity and consequently, many potential cardiolipin species can exist (PMID: 16226238).

Proteins:
Phosphatidate cytidylyltransferase 2 (CDS2, O95674); Cardiolipin synthase (CRLS1, Q9UJA2); CDP-diacylglycerol--glycerol-3-phosphate 3-phosphatidyltransferase, mitochondrial (PGS1, Q32NB8); Glycerol-3-phosphate acyltransferase 1, mitochondrial (GPAM, Q9HCL2); Glycerol-3-phosphate dehydrogenase [NAD(+)], cytoplasmic (GPD1, P21695); Phosphatidylglycerophosphatase and protein-tyrosine phosphatase 1 (PTPMT1, Q8WUK0); 1-acyl-sn-glycerol-3-phosphate acyltransferase epsilon (AGPAT5, Q9NUQ2)

Metabolites:
Anteisoheptadecanoyl-CoA; CDP-DG(i-12:0/a-17:0); CDP-DG(i-24:0/i-18:0); CL(i-12:0/a-17:0/i-24:0/i-18:0); Coenzyme A; Cytidine monophosphate; Cytidine triphosphate; Dihydroxyacetone phosphate; Glycerol 3-phosphate; Hydrogen Ion; Isododecanoyl-CoA; LPA(i-12:0/0:0); NAD; NADH; PA(i-12:0/a-17:0); PG(i-12:0/a-17:0); PGP(i-12:0/a-17:0); Phosphate; Pyrophosphate; Water

Steps:
1. NADH + Dihydroxyacetone phosphate + Hydrogen Ion => NAD + Glycerol 3-phosphate; catalyst: Glycerol-3-phosphate dehydrogenase [NAD(+)], cytoplasmic (GPD1)
2. Isododecanoyl-CoA + Glycerol 3-phosphate => Coenzyme A + LPA(i-12:0/0:0); catalyst: Glycerol-3-phosphate acyltransferase 1, mitochondrial (GPAM)
3. LPA(i-12:0/0:0) + Anteisoheptadecanoyl-CoA => Coenzyme A + PA(i-12:0/a-17:0); catalyst: 1-acyl-sn-glycerol-3-phosphate acyltransferase epsilon (AGPAT5)
4. Cytidine triphosphate + PA(i-12:0/a-17:0) => CDP-DG(i-12:0/a-17:0) + Pyrophosphate; catalyst: Phosphatidate cytidylyltransferase 2 (CDS2); EC 2.7.7.41
5. CDP-DG(i-12:0/a-17:0) + Glycerol 3-phosphate => Cytidine monophosphate + PGP(i-12:0/a-17:0); catalyst: CDP-diacylglycerol--glycerol-3-phosphate 3-phosphatidyltransferase, mitochondrial (PGS1); EC 2.7.8.5
6. Water + PGP(i-12:0/a-17:0) => Phosphate + PG(i-12:0/a-17:0); catalyst: Phosphatidylglycerophosphatase and protein-tyrosine phosphatase 1 (PTPMT1)
7. CDP-DG(i-24:0/i-18:0) + PG(i-12:0/a-17:0) => Cytidine monophosphate + CL(i-12:0/a-17:0/i-24:0/i-18:0); catalyst: Cardiolipin synthase (CRLS1)

Linked pathways:
Glycolysis via Dihydroxyacetone phosphate

References:
PMID 16678169, PMID 21173190, PMID 22409430, PMID 18238778, PMID 16460752, PMID 24549054, PMID 7772607, PMID 14702039, PMID 17974005